One subsystem of Model Exported from COBRA Toolbox (emilpaulitz/PCM), a genome-scale metabolic model of an organism or community that the file does not name: 8 reactions and 10 genes.

1. alpha-D-Glucose 6-phosphate ketol-isomerase, EC 5.3.1.9, 5.1.3.15
   alpha-D-Glucose 6-phosphate <=> 2 H+, proton + beta-D-glucose 6-phosphate  (chloroplast)
   Genes: ATJea_4G31440
   Rhea 16249, 16250; KEGG R02739; MetaNetX MNXR153713

2. D-xylulose-5-phosphate:thiamin diphosphate glycolaldehydetransferase;, EC 2.2.1.1
   ThPP, Thiamine pyrophosphate + 2 H+, proton + Xylulose 5-phosphate <=> Glyceraldehyde 3-phosphate + alpha,beta-Dihydroxyethyl-TPP  (chloroplast)
   Genes: ATJea_2G44300 or ATJea_3G55870
   KEGG R06861; MetaNetX MNXR110598

3. sedoheptulose-7-phosphate:D-glyceraldehyde-3-phosphate glyceronetransferase, EC 2.2.1.2
   2 H+, proton + Glyceraldehyde 3-phosphate + Sedoheptulose 7-phosphate <=> D-Fructose 6-phosphate + Erythrose 4-phosphate  (chloroplast)
   Genes: ATJea_5G21320
   Rhea 17053, 17054; KEGG R08575; MetaNetX MNXR112107

4. alpha-D-Glucose 6-phosphate ketol-isomerase, EC 5.3.1.9
   alpha-D-Glucose 6-phosphate <=> D-Fructose 6-phosphate  (chloroplast)
   Genes: ATJea_4G31440
   Rhea 11816, 11817; KEGG R02740; MetaNetX MNXR197739

5. D-sedoheptulose-7-phosphate:thiamin diphosphate glycolaldehydetransferase, EC 2.2.1.1
   ThPP, Thiamine pyrophosphate + 2 H+, proton + Sedoheptulose 7-phosphate <=> D-Ribose 5-phosphate + alpha,beta-Dihydroxyethyl-TPP  (chloroplast)
   Genes: ATJea_2G44300 or ATJea_3G55870
   KEGG R06863; MetaNetX MNXR143595

6. D-ribose-5-phosphate aldose-ketose-isomerase, EC 5.3.1.6
   D-Ribose 5-phosphate <=> Ribulose 5-phosphate  (chloroplast)
   Genes: ATJea_3G13920
   KEGG R01056; MetaNetX MNXR189850

7. D-Ribulose-5-phosphate 3-epimerase, EC 5.1.3.1
   Ribulose 5-phosphate <=> Xylulose 5-phosphate  (chloroplast)
   Genes: ATJea_5G60170
   Rhea 13677, 13678; KEGG R01529; MetaNetX MNXR104083

8. beta-D-glucose-6-phosphate:NADP+ 1-oxoreductase, EC 1.1.1.49
   NADP+ + beta-D-glucose 6-phosphate => NADPH + H+, proton + Glucono-delta-lactone-6-phosphate  (chloroplast)
   Genes: ATJea_1G18220 or ATJea_1G32500 or ATJea_5G21030 or ATJea_5G36120
   KEGG R02736; MetaNetX MNXR191105

Subsystem: Oxidative phosphate pentose cycle